# Cardiolipin Biosynthesis CL(i-13:0/14:0/i-14:0/18:0) (PW233243)

Organism: Homo sapiens
Category: Metabolic

## Description
Cardiolipin (CL) is an important component of the inner mitochondrial membrane where it constitutes about 20% of the total lipid composition. It is essential for the optimal function of numerous enzymes that are involved in mitochondrial energy metabolism (Wikipedia). Cardiolipin biosynthesis occurs mainly in the mitochondria, but there also exists an alternative synthesis route for CDP-diacylglycerol that takes place in the endoplasmic reticulum. This second route may supplement this pathway. All membrane-localized enzymes are coloured dark green in the image. First, dihydroxyacetone phosphate (or glycerone phosphate) from glycolysis is used by the cytosolic enzyme glycerol-3-phosphate dehydrogenase [NAD(+)] to synthesize sn-glycerol 3-phosphate. Second, the mitochondrial outer membrane enzyme glycerol-3-phosphate acyltransferase esterifies an acyl-group to the sn-1 position of sn-glycerol 3-phosphate to form 1-acyl-sn-glycerol 3-phosphate (lysophosphatidic acid or LPA). Third, the enzyme 1-acyl-sn-glycerol-3-phosphate acyltransferase converts LPA into phosphatidic acid (PA or 1,2-diacyl-sn-glycerol 3-phosphate) by esterifying an acyl-group to the sn-2 position of the glycerol backbone. PA is then transferred to the inner mitochondrial membrane to continue cardiolipin synthesis. Fourth, magnesium-dependent phosphatidate cytidylyltransferase catalyzes the conversion of PA into CDP-diacylglycerol. Fifth, CDP-diacylglycerol--glycerol-3-phosphate 3-phosphatidyltransferase synthesizes phosphatidylglycerophosphate (PGP). Sixth, phosphatidylglycerophosphatase and protein-tyrosine phosphatase dephosphorylates PGP to form phosphatidylglycerol (PG). Last, cardiolipin synthase catalyzes the synthesis of cardiolipin by transferring a phosphatidyl group from a second CDP-diacylglycerol to PG. It requires a divalent metal cation cofactor.

## Proteins
Glycerol-3-phosphate dehydrogenase [NAD(+)], cytoplasmic (GPD1, P21695); 1-Acyl-sn-glycerol-3-phosphate acyltransferase epsilon (AGPAT5, Q9NUQ2); Phosphatidate cytidylyltransferase 2 (CDS2, O95674); CDP-diacylglycerol--glycerol-3-phosphate 3-phosphatidyltransferase, mitochondrial (PGS1, Q32NB8); Phosphatidylglycerophosphatase and protein-tyrosine phosphatase 1 (PTPMT1, Q8WUK0); Cardiolipin synthase (CRLS1, Q9UJA2); Glycerol-3-phosphate acyltransferase

## Genes in the diagram
GPAM

## Metabolites
Coenzyme A; Cytidine monophosphate; Cytidine triphosphate; Dihydroxyacetone phosphate; Glycerol 3-phosphate; Hydrogen Ion; Isotridecanoyl-CoA; LysoPA(i-13:0/0:0); NAD; NADH; PG(16:0/16:0); Phosphate; Pyrophosphate; Tetradecanoyl-CoA ; Water

## Reactions among these elements
1. Dihydroxyacetone phosphate + NADH => Glycerol 3-phosphate + NAD; enzyme: Glycerol-3-phosphate dehydrogenase [NAD(+)], cytoplasmic (GPD1)
2. Isotridecanoyl-CoA + Glycerol 3-phosphate => Coenzyme A + LysoPA(i-13:0/0:0); enzyme: Glycerol-3-phosphate acyltransferase (GPAM)

## References
PMID 16678169, PMID 21173190, PMID 22409430, PMID 16460752